Valine, leucine, and isoleucine metabolism in Homo sapiens
Subsystem of ecModel_batch (SysBioChalmers/EnzymeConstrained_humanModels), a genome-scale metabolic model of Homo sapiens. It holds 95 reactions and 39 genes.

1. (arm)
   2-methyl-3-oxopropanoate + H2O + NAD+ -> pmet_HMR_4797  (cytosol)
   Genes: ALDH3A2 or ALDH2 or ALDH1B1 or ALDH9A1 or ALDH7A1

2. (No1)
   7.9365e-05 prot_P51648 [extracellular] + pmet_HMR_4797 [cytosol] -> 2 H+ [cytosol] + methylmalonate [cytosol] + NADH [cytosol]
   Genes: ALDH3A2

3. (No2)
   7.9365e-05 prot_P05091 [extracellular] + pmet_HMR_4797 [cytosol] -> 2 H+ [cytosol] + methylmalonate [cytosol] + NADH [cytosol]
   Genes: ALDH2

4. (No3)
   7.9365e-05 prot_P30837 [extracellular] + pmet_HMR_4797 [cytosol] -> 2 H+ [cytosol] + methylmalonate [cytosol] + NADH [cytosol]
   Genes: ALDH1B1

5. (No4)
   7.9365e-05 prot_P49189 [extracellular] + pmet_HMR_4797 [cytosol] -> 2 H+ [cytosol] + methylmalonate [cytosol] + NADH [cytosol]
   Genes: ALDH9A1

6. (No5)
   7.9365e-05 prot_P49419 [extracellular] + pmet_HMR_4797 [cytosol] -> 2 H+ [cytosol] + methylmalonate [cytosol] + NADH [cytosol]
   Genes: ALDH7A1

7. (No1)
   2-methylacetoacetyl-CoA [mitochondria] + CoA [mitochondria] + 1.8769e-05 prot_P40939 [extracellular] + 1.8769e-05 prot_P42765 [extracellular] + 1.8769e-05 prot_P55084 [extracellular] -> acetyl-CoA [mitochondria] + propanoyl-CoA [mitochondria]
   Genes: HADHA and HADHB and ACAA2

8. (No1)
   ATP [mitochondria] + HCO3- [mitochondria] + propanoyl-CoA [mitochondria] + 0.00013889 prot_P05165 [extracellular] + 0.00013889 prot_P05166 [extracellular] -> ADP [mitochondria] + H+ [mitochondria] + methylmalonyl-CoA [mitochondria] + Pi [mitochondria]
   Genes: PCCB and PCCA

9. (No1)
   methylmalonyl-CoA [mitochondria] + 1.1574e-06 prot_Q96PE7 [extracellular] -> (R)-methylmalonyl-CoA [mitochondria]
   Genes: MCEE

10. (No1)
   (R)-methylmalonyl-CoA [mitochondria] + 7.0323e-05 prot_P22033 [extracellular] -> succinyl-CoA [mitochondria]
   Genes: MMUT

11. (No1)
   H+ [mitochondria] + methylmalonyl-CoA [mitochondria] + 2.0576e-06 prot_O95822 [extracellular] -> CO2 [mitochondria] + propanoyl-CoA [mitochondria]
   Genes: MLYCD

12. (No1)
   propanoyl-CoA [mitochondria] + ubiquinone [mitochondria] + 1.4468e-05 prot_P11310 [extracellular] -> acrylyl-CoA [mitochondria] + ubiquinol [mitochondria]
   Genes: ACADM

13. (arm)
   AMP + H+ + propanoyl-CoA -> pmet_HMR_3796  (mitochondria)
   Genes: ACSS2 or ACSS1

14. (No1)
   2.9551e-08 prot_Q9NR19 [extracellular] + pmet_HMR_3796 [mitochondria] -> CoA [mitochondria] + propinol adenylate [mitochondria]
   Genes: ACSS2

15. (reversible) (arm)
   CoA + propinol adenylate -> pmet_HMR_3796_REV  (mitochondria)
   Genes: ACSS2 or ACSS1

16. (reversible) (No1)
   1.917e-06 prot_Q9NR19 [extracellular] + pmet_HMR_3796_REV [mitochondria] -> AMP [mitochondria] + H+ [mitochondria] + propanoyl-CoA [mitochondria]
   Genes: ACSS2

17. (reversible) (No2)
   1.917e-06 prot_Q9NUB1 [extracellular] + pmet_HMR_3796_REV [mitochondria] -> AMP [mitochondria] + H+ [mitochondria] + propanoyl-CoA [mitochondria]
   Genes: ACSS1

18. (No2)
   2.9551e-08 prot_Q9NUB1 [extracellular] + pmet_HMR_3796 [mitochondria] -> CoA [mitochondria] + propinol adenylate [mitochondria]
   Genes: ACSS1

19. (No1)
   AKG [mitochondria] + valine [mitochondria] + 2.2474e-07 prot_O15382 [extracellular] -> 3-methyl-2-oxobutyrate [mitochondria] + glutamate [mitochondria]
   Genes: BCAT2

20. (No1)
   3-methyl-2-oxobutyrate [mitochondria] + CoA [mitochondria] + NAD+ [mitochondria] + 2.9551e-05 prot_P12694 [extracellular] + 2.9551e-05 prot_P21953 [extracellular] + 2.9551e-05 prot_Q6ZNR0 [extracellular] -> CO2 [mitochondria] + isobutyryl-CoA [mitochondria] + NADH [mitochondria]
   Genes: BCKDHB and TMEM91 and BCKDHA

21. (arm)
   isobutyryl-CoA + ubiquinone -> pmet_HMR_3751  (mitochondria)
   Genes: ACADS or ACADSB

22. (No1)
   6.825e-06 prot_P16219 [extracellular] + pmet_HMR_3751 [mitochondria] -> methacrylyl-CoA [mitochondria] + ubiquinol [mitochondria]
   Genes: ACADS

23. (No1)
   H2O [mitochondria] + methacrylyl-CoA [mitochondria] + 4.9017e-08 prot_P30084 [extracellular] + 4.9017e-08 prot_P40939 [extracellular] + 4.9017e-08 prot_Q08426 [extracellular] -> 3-hydroxyisobutyryl-CoA [mitochondria]
   Genes: HADHA and EHHADH and ECHS1

24. (No1)
   3-hydroxyisobutyryl-CoA [mitochondria] + H2O [mitochondria] + 3.1211e-06 prot_Q6NVY1 [extracellular] -> 3-hydroxyisobutyrate [mitochondria] + CoA [mitochondria] + H+ [mitochondria]
   Genes: HIBCH

25. (arm)
   3-hydroxyisobutyrate + NAD+ -> pmet_HMR_3757  (mitochondria)
   Genes: HSD17B10 or HIBADH or HADH

26. (No1)
   1.5288e-07 prot_Q99714 [extracellular] + pmet_HMR_3757 [mitochondria] -> 2-methyl-3-oxopropanoate [mitochondria] + H+ [mitochondria] + NADH [mitochondria]
   Genes: HSD17B10

27. (No1)
   2-methyl-3-oxopropanoate [mitochondria] + CoA [mitochondria] + NAD+ [mitochondria] + 2.2046e-05 prot_Q02252 [extracellular] -> (R)-methylmalonyl-CoA [mitochondria] + H+ [mitochondria] + NADH [mitochondria]
   Genes: ALDH6A1

28. (No1)
   2-methyl-3-oxopropanoate [mitochondria] + CoA [mitochondria] + NAD+ [mitochondria] + 2.2046e-05 prot_Q02252 [extracellular] -> CO2 [mitochondria] + NADH [mitochondria] + propanoyl-CoA [mitochondria]
   Genes: ALDH6A1

29. (No1)
   2-methyl-3-oxopropanoate [mitochondria] + glutamate [mitochondria] + 9.5238e-06 prot_P80404 [extracellular] -> AKG [mitochondria] + L-3-amino-isobutanoate [mitochondria]
   Genes: ABAT

30. (No1)
   AKG [mitochondria] + isoleucine [mitochondria] + 2.2474e-07 prot_O15382 [extracellular] -> 2-oxo-3-methylvalerate [mitochondria] + glutamate [mitochondria]
   Genes: BCAT2

31. (No1)
   2-oxo-3-methylvalerate [mitochondria] + H+ [mitochondria] + lipoamide [mitochondria] + 2.9551e-05 prot_P12694 [extracellular] + 2.9551e-05 prot_P21953 [extracellular] + 2.9551e-05 prot_Q6ZNR0 [extracellular] -> CO2 [mitochondria] + S-(2-methylbutanoyl)-dihydrolipoamide [mitochondria]
   Genes: BCKDHB and TMEM91 and BCKDHA

32. (No1)
   CoA [mitochondria] + S-(2-methylbutanoyl)-dihydrolipoamide [mitochondria] + 6.2749e-06 prot_P11182 [extracellular] -> 2-methylbutyryl-CoA [mitochondria] + dihydrolipoamide [mitochondria]
   Genes: DBT

33. (arm)
   2-methylbutyryl-CoA + ubiquinone -> pmet_HMR_3783  (mitochondria)
   Genes: ACADS or ACADSB

34. (No1)
   6.825e-06 prot_P16219 [extracellular] + pmet_HMR_3783 [mitochondria] -> tiglyl-CoA [mitochondria] + ubiquinol [mitochondria]
   Genes: ACADS

35. (No1)
   H2O [mitochondria] + tiglyl-CoA [mitochondria] + 4.9017e-08 prot_P30084 [extracellular] + 4.9017e-08 prot_P40939 [extracellular] + 4.9017e-08 prot_Q08426 [extracellular] -> (S)-3-hydroxy-2-methylbutyryl-CoA [mitochondria]
   Genes: HADHA and EHHADH and ECHS1

36. (arm)
   (S)-3-hydroxy-2-methylbutyryl-CoA + NAD+ -> pmet_HMR_3823  (mitochondria)
   Genes: HSD17B10 or HADH

37. (No1)
   1.5288e-07 prot_Q99714 [extracellular] + pmet_HMR_3823 [mitochondria] -> 2-methylacetoacetyl-CoA [mitochondria] + H+ [mitochondria] + NADH [mitochondria]
   Genes: HSD17B10

38. (reversible) (arm)
   2-methylacetoacetyl-CoA + H+ + NADH -> pmet_HMR_3823_REV  (mitochondria)
   Genes: HSD17B10 or HADH

39. (reversible) (No1)
   5.4466e-07 prot_Q99714 [extracellular] + pmet_HMR_3823_REV [mitochondria] -> (S)-3-hydroxy-2-methylbutyryl-CoA [mitochondria] + NAD+ [mitochondria]
   Genes: HSD17B10

40. (reversible) (No2)
   5.4466e-07 prot_Q16836 [extracellular] + pmet_HMR_3823_REV [mitochondria] -> (S)-3-hydroxy-2-methylbutyryl-CoA [mitochondria] + NAD+ [mitochondria]
   Genes: HADH

41. (No2)
   1.5288e-07 prot_Q16836 [extracellular] + pmet_HMR_3823 [mitochondria] -> 2-methylacetoacetyl-CoA [mitochondria] + H+ [mitochondria] + NADH [mitochondria]
   Genes: HADH

42. (reversible) (arm)
   tiglyl-CoA + ubiquinol -> pmet_HMR_3783_REV  (mitochondria)
   Genes: ACADS or ACADSB

43. (reversible) (No1)
   6.825e-06 prot_P16219 [extracellular] + pmet_HMR_3783_REV [mitochondria] -> 2-methylbutyryl-CoA [mitochondria] + ubiquinone [mitochondria]
   Genes: ACADS

44. (reversible) (No2)
   6.825e-06 prot_P45954 [extracellular] + pmet_HMR_3783_REV [mitochondria] -> 2-methylbutyryl-CoA [mitochondria] + ubiquinone [mitochondria]
   Genes: ACADSB

45. (No2)
   6.825e-06 prot_P45954 [extracellular] + pmet_HMR_3783 [mitochondria] -> tiglyl-CoA [mitochondria] + ubiquinol [mitochondria]
   Genes: ACADSB

46. (reversible) (No1)
   dihydrolipoamide [mitochondria] + isobutyryl-CoA [mitochondria] + 6.2749e-06 prot_P11182 [extracellular] -> CoA [mitochondria] + S-(2-methylpropanoyl)-dihydrolipoamide [mitochondria]
   Genes: DBT

47. (No1)
   CoA [mitochondria] + S-(2-methylpropanoyl)-dihydrolipoamide [mitochondria] + 6.2749e-06 prot_P11182 [extracellular] -> dihydrolipoamide [mitochondria] + isobutyryl-CoA [mitochondria]
   Genes: DBT

48. (No1)
   2-oxo-3-methylvalerate [mitochondria] + CoA [mitochondria] + NAD+ [mitochondria] + 2.9551e-05 prot_P12694 [extracellular] + 2.9551e-05 prot_P21953 [extracellular] + 2.9551e-05 prot_Q6ZNR0 [extracellular] -> 2-methylbutyryl-CoA [mitochondria] + CO2 [mitochondria] + NADH [mitochondria]
   Genes: BCKDHB and TMEM91 and BCKDHA

49. (No1)
   2-methyl-3-oxopropanoate [mitochondria] + glutamate [mitochondria] + 9.5238e-06 prot_P80404 [extracellular] -> AKG [mitochondria] + D-3-amino-isobutanoate [mitochondria]
   Genes: ABAT

50. (No1)
   AKG [mitochondria] + leucine [mitochondria] + 2.2474e-07 prot_O15382 [extracellular] -> 4-methyl-2-oxopentanoate [mitochondria] + glutamate [mitochondria]
   Genes: BCAT2

51. (No1)
   4-methyl-2-oxopentanoate [mitochondria] + H+ [mitochondria] + lipoamide [mitochondria] + 2.9551e-05 prot_P12694 [extracellular] + 2.9551e-05 prot_P21953 [extracellular] + 2.9551e-05 prot_Q6ZNR0 [extracellular] -> CO2 [mitochondria] + S-(3-methylbutanoyl)-dihydrolipoamide [mitochondria]
   Genes: BCKDHB and TMEM91 and BCKDHA

52. (No1)
   CoA [mitochondria] + S-(3-methylbutanoyl)-dihydrolipoamide [mitochondria] + 6.2749e-06 prot_P11182 [extracellular] -> dihydrolipoamide [mitochondria] + isovaleryl-CoA [mitochondria]
   Genes: DBT

53. (reversible) (No1)
   isovaleryl-CoA [mitochondria] + ubiquinone [mitochondria] + 2.7778e-05 prot_P26440 [extracellular] -> 3-methylcrotonyl-CoA [mitochondria] + ubiquinol [mitochondria]
   Genes: IVD

54. (No1)
   3-methylcrotonyl-CoA [mitochondria] + ubiquinol [mitochondria] + 2.7778e-05 prot_P26440 [extracellular] -> isovaleryl-CoA [mitochondria] + ubiquinone [mitochondria]
   Genes: IVD

55. (No1)
   3-methylcrotonyl-CoA [mitochondria] + ATP [mitochondria] + HCO3- [mitochondria] + 6.9444e-05 prot_Q96RQ3 [extracellular] + 6.9444e-05 prot_Q9HCC0 [extracellular] -> 3-methylglutaconyl-CoA [mitochondria] + ADP [mitochondria] + H+ [mitochondria] + Pi [mitochondria]
   Genes: MCCC1 and MCCC2

56. (No1)
   3-methylglutaconyl-CoA [mitochondria] + H2O [mitochondria] + 2.0129e-06 prot_Q13825 [extracellular] -> HMG-CoA [mitochondria]
   Genes: AUH

57. (reversible) (No1)
   HMG-CoA [mitochondria] + 4.085e-05 prot_Q13825 [extracellular] -> 3-methylglutaconyl-CoA [mitochondria] + H2O [mitochondria]
   Genes: AUH

58. (No1)
   4-methyl-2-oxopentanoate [mitochondria] + CoA [mitochondria] + NAD+ [mitochondria] + 2.9551e-05 prot_P12694 [extracellular] + 2.9551e-05 prot_P21953 [extracellular] + 2.9551e-05 prot_Q6ZNR0 [extracellular] -> CO2 [mitochondria] + isovaleryl-CoA [mitochondria] + NADH [mitochondria]
   Genes: BCKDHB and TMEM91 and BCKDHA

59. (reversible) (No1)
   AKG [mitochondria] + L-3-amino-isobutanoate [mitochondria] + 9.5238e-06 prot_P80404 [extracellular] -> 2-methyl-3-oxopropanoate [mitochondria] + glutamate [mitochondria]
   Genes: ABAT

60. (arm)
   2-methyl-3-oxopropanoate + H2O + NAD+ -> pmet_HMR_3759  (mitochondria)
   Genes: ALDH3A2 or ALDH2 or ALDH1B1 or ALDH9A1 or ALDH7A1

61. (No1)
   7.9365e-05 prot_P51648 [extracellular] + pmet_HMR_3759 [mitochondria] -> 2 H+ [mitochondria] + methylmalonate [mitochondria] + NADH [mitochondria]
   Genes: ALDH3A2

62. (No1)
   CoA [mitochondria] + H+ [mitochondria] + methylmalonate [mitochondria] + 2.2046e-05 prot_Q02252 [extracellular] -> (R)-methylmalonyl-CoA [mitochondria] + H2O [mitochondria]
   Genes: ALDH6A1

63. (No2)
   7.9365e-05 prot_P05091 [extracellular] + pmet_HMR_3759 [mitochondria] -> 2 H+ [mitochondria] + methylmalonate [mitochondria] + NADH [mitochondria]
   Genes: ALDH2

64. (No3)
   7.9365e-05 prot_P30837 [extracellular] + pmet_HMR_3759 [mitochondria] -> 2 H+ [mitochondria] + methylmalonate [mitochondria] + NADH [mitochondria]
   Genes: ALDH1B1

65. (No4)
   7.9365e-05 prot_P49189 [extracellular] + pmet_HMR_3759 [mitochondria] -> 2 H+ [mitochondria] + methylmalonate [mitochondria] + NADH [mitochondria]
   Genes: ALDH9A1

66. (No5)
   7.9365e-05 prot_P49419 [extracellular] + pmet_HMR_3759 [mitochondria] -> 2 H+ [mitochondria] + methylmalonate [mitochondria] + NADH [mitochondria]
   Genes: ALDH7A1

67. (reversible) (No1)
   AKG [mitochondria] + D-3-amino-isobutanoate [mitochondria] + 9.5238e-06 prot_P80404 [extracellular] -> 2-methyl-3-oxopropanoate [mitochondria] + glutamate [mitochondria]
   Genes: ABAT

68. (No2)
   pmet_HMR_3757 [mitochondria] + 1.8396e-05 prot_P31937 [extracellular] -> 2-methyl-3-oxopropanoate [mitochondria] + H+ [mitochondria] + NADH [mitochondria]
   Genes: HIBADH

69. (No3)
   1.5288e-07 prot_Q16836 [extracellular] + pmet_HMR_3757 [mitochondria] -> 2-methyl-3-oxopropanoate [mitochondria] + H+ [mitochondria] + NADH [mitochondria]
   Genes: HADH

70. (No2)
   6.825e-06 prot_P45954 [extracellular] + pmet_HMR_3751 [mitochondria] -> methacrylyl-CoA [mitochondria] + ubiquinol [mitochondria]
   Genes: ACADSB

71. (No1)
   3-methyl-2-oxobutyrate [mitochondria] + H+ [mitochondria] + lipoamide [mitochondria] + 2.9551e-05 prot_P12694 [extracellular] + 2.9551e-05 prot_P21953 [extracellular] + 2.9551e-05 prot_Q6ZNR0 [extracellular] -> CO2 [mitochondria] + S-(2-methylpropanoyl)-dihydrolipoamide [mitochondria]
   Genes: BCKDHB and TMEM91 and BCKDHA

72. Formation of 2-Hydroxy-3-Methyl-Valerate (arm)
   2-oxo-3-methylvalerate + H+ + NADH -> pmet_2H3MVc  (cytosol)
   Genes: (LDHB and LDHA) or LDHB or LDHA or UEVLD or LDHC

73. Formation of 2-Hydroxy-3-Methyl-Valerate (No1)
   1.0415e-06 prot_P07195 [extracellular] + 1.0415e-06 prot_P00338 [extracellular] + pmet_2H3MVc [cytosol] -> NAD+ [cytosol] + 2-Hydroxy-3-Methyl-Valerate [cytosol]
   Genes: LDHB and LDHA

74. Formation of 2-Hydroxy-3-Methyl-Valerate (reversible) (arm)
   NAD+ + 2-Hydroxy-3-Methyl-Valerate -> pmet_2H3MVc_REV  (cytosol)
   Genes: (LDHB and LDHA) or LDHB or LDHA or UEVLD or LDHC

75. Formation of 2-Hydroxy-3-Methyl-Valerate (reversible) (No1)
   4.6296e-06 prot_P07195 [extracellular] + 4.6296e-06 prot_P00338 [extracellular] + pmet_2H3MVc_REV [cytosol] -> 2-oxo-3-methylvalerate [cytosol] + H+ [cytosol] + NADH [cytosol]
   Genes: LDHB and LDHA

76. Formation of 2-Hydroxy-3-Methyl-Valerate (reversible) (No2)
   4.6296e-06 prot_P07195 [extracellular] + pmet_2H3MVc_REV [cytosol] -> 2-oxo-3-methylvalerate [cytosol] + H+ [cytosol] + NADH [cytosol]
   Genes: LDHB

77. Formation of 2-Hydroxy-3-Methyl-Valerate (reversible) (No3)
   4.6296e-06 prot_P00338 [extracellular] + pmet_2H3MVc_REV [cytosol] -> 2-oxo-3-methylvalerate [cytosol] + H+ [cytosol] + NADH [cytosol]
   Genes: LDHA

78. Formation of 2-Hydroxy-3-Methyl-Valerate (reversible) (No4)
   4.6296e-06 prot_Q8IX04 [extracellular] + pmet_2H3MVc_REV [cytosol] -> 2-oxo-3-methylvalerate [cytosol] + H+ [cytosol] + NADH [cytosol]
   Genes: UEVLD

79. Formation of 2-Hydroxy-3-Methyl-Valerate (reversible) (No5)
   4.6296e-06 prot_P07864 [extracellular] + pmet_2H3MVc_REV [cytosol] -> 2-oxo-3-methylvalerate [cytosol] + H+ [cytosol] + NADH [cytosol]
   Genes: LDHC

80. Formation of 2-Hydroxy-3-Methyl-Valerate (No2)
   1.0415e-06 prot_P07195 [extracellular] + pmet_2H3MVc [cytosol] -> NAD+ [cytosol] + 2-Hydroxy-3-Methyl-Valerate [cytosol]
   Genes: LDHB

81. Formation of 2-Hydroxy-3-Methyl-Valerate (No3)
   1.0415e-06 prot_P00338 [extracellular] + pmet_2H3MVc [cytosol] -> NAD+ [cytosol] + 2-Hydroxy-3-Methyl-Valerate [cytosol]
   Genes: LDHA

82. Formation of 2-Hydroxy-3-Methyl-Valerate (No4)
   1.0415e-06 prot_Q8IX04 [extracellular] + pmet_2H3MVc [cytosol] -> NAD+ [cytosol] + 2-Hydroxy-3-Methyl-Valerate [cytosol]
   Genes: UEVLD

83. Formation of 2-Hydroxy-3-Methyl-Valerate (No5)
   1.0415e-06 prot_P07864 [extracellular] + pmet_2H3MVc [cytosol] -> NAD+ [cytosol] + 2-Hydroxy-3-Methyl-Valerate [cytosol]
   Genes: LDHC

84. Formation of 2-Hydroxy-Isovalerate (arm)
   3-methyl-2-oxobutyrate + H+ + NADH -> pmet_2HIVc  (cytosol)
   Genes: (LDHB and LDHA) or LDHB or LDHA or UEVLD or LDHC

85. Formation of 2-Hydroxy-Isovalerate (No1)
   1.0415e-06 prot_P07195 [extracellular] + 1.0415e-06 prot_P00338 [extracellular] + pmet_2HIVc [cytosol] -> NAD+ [cytosol] + 2-Hydroxy-Isovalerate [cytosol]
   Genes: LDHB and LDHA

86. Formation of 2-Hydroxy-Isovalerate (reversible) (arm)
   NAD+ + 2-Hydroxy-Isovalerate -> pmet_2HIVc_REV  (cytosol)
   Genes: (LDHB and LDHA) or LDHB or LDHA or UEVLD or LDHC

87. Formation of 2-Hydroxy-Isovalerate (reversible) (No1)
   4.6296e-06 prot_P07195 [extracellular] + 4.6296e-06 prot_P00338 [extracellular] + pmet_2HIVc_REV [cytosol] -> 3-methyl-2-oxobutyrate [cytosol] + H+ [cytosol] + NADH [cytosol]
   Genes: LDHB and LDHA

88. Formation of 2-Hydroxy-Isovalerate (reversible) (No2)
   4.6296e-06 prot_P07195 [extracellular] + pmet_2HIVc_REV [cytosol] -> 3-methyl-2-oxobutyrate [cytosol] + H+ [cytosol] + NADH [cytosol]
   Genes: LDHB

89. Formation of 2-Hydroxy-Isovalerate (reversible) (No3)
   4.6296e-06 prot_P00338 [extracellular] + pmet_2HIVc_REV [cytosol] -> 3-methyl-2-oxobutyrate [cytosol] + H+ [cytosol] + NADH [cytosol]
   Genes: LDHA

90. Formation of 2-Hydroxy-Isovalerate (reversible) (No4)
   4.6296e-06 prot_Q8IX04 [extracellular] + pmet_2HIVc_REV [cytosol] -> 3-methyl-2-oxobutyrate [cytosol] + H+ [cytosol] + NADH [cytosol]
   Genes: UEVLD

91. Formation of 2-Hydroxy-Isovalerate (reversible) (No5)
   4.6296e-06 prot_P07864 [extracellular] + pmet_2HIVc_REV [cytosol] -> 3-methyl-2-oxobutyrate [cytosol] + H+ [cytosol] + NADH [cytosol]
   Genes: LDHC

92. Formation of 2-Hydroxy-Isovalerate (No2)
   1.0415e-06 prot_P07195 [extracellular] + pmet_2HIVc [cytosol] -> NAD+ [cytosol] + 2-Hydroxy-Isovalerate [cytosol]
   Genes: LDHB

93. Formation of 2-Hydroxy-Isovalerate (No3)
   1.0415e-06 prot_P00338 [extracellular] + pmet_2HIVc [cytosol] -> NAD+ [cytosol] + 2-Hydroxy-Isovalerate [cytosol]
   Genes: LDHA

94. Formation of 2-Hydroxy-Isovalerate (No4)
   1.0415e-06 prot_Q8IX04 [extracellular] + pmet_2HIVc [cytosol] -> NAD+ [cytosol] + 2-Hydroxy-Isovalerate [cytosol]
   Genes: UEVLD

95. Formation of 2-Hydroxy-Isovalerate (No5)
   1.0415e-06 prot_P07864 [extracellular] + pmet_2HIVc [cytosol] -> NAD+ [cytosol] + 2-Hydroxy-Isovalerate [cytosol]
   Genes: LDHC

Genes: HADHA, HADHB, ACAA2, PCCB, PCCA, ACADM, MCEE, MMUT, BCAT2, HSD17B10, HIBADH, HADH, ALDH6A1, ALDH3A2, ALDH2, ALDH1B1, ALDH9A1, ALDH7A1, DBT, BCKDHB, TMEM91, BCKDHA, ABAT, MLYCD, ACADS, ACADSB, EHHADH, ECHS1, HIBCH, IVD, MCCC1, MCCC2, AUH, ACSS2, ACSS1, LDHB, LDHA, UEVLD, LDHC